AGORA2 Eubacterium yurii ATCC 43714: Vitamin B6 metabolism
Organism: Eubacterium yurii ATCC 43714
3 reactions and 2 genes.

reaction | equation | compartment | EC | gene rule | PMID
4-Hydroxy-L-threonine synthase | H2O + O-Phospho-4-hydroxy-L-threonine -> 4-Hydroxy-L-threonine + phosphate | cytosol | 4.2.3.1 | B5X63_RS04485 | -
Erythrose 4-phosphate dehydrogenase | D-Erythrose 4-phosphate + H2O + NAD+ <-> 4-Phospho-D-erythronate + 2 H+ + NADH | cytosol | 1.2.1.72 | B5X63_RS09835 | -
Pyridoxine biosynthesis glutamine amidotransferase | Glyceraldehyde 3-phosphate + L-glutamine + D-ribulose 5-phosphate(2-) -> L-glutamate + 3 H2O + H+ + phosphate + Pyridoxal 5-phosphate | cytosol | 2.4.2.- | - | -